227945.7 (emmamglass/ProbioticsAndWomensHealth): Nicotinate and nicotinamide metabolism
Organism: Lactobacillus ultunensis
13 reactions and 19 genes.
The model file names no subsystems; reactions are grouped by the subsystem or pathway that their identifiers have in BiGG, VMH, KEGG or MetaCyc, so a group may be only a fragment of its pathway.
Identifiers like lhv:lhe_0664 are KEGG genes, often of other species, which seem to stand in for this genome's matching genes.

1. Rxnbwi-19.X (rxn38696_c), EC 2.7.1.23
   ATP + NAD <-> NADP + ADP + H+  (cytosol)
   Genes: lhv:lhe_0664

2. Nicotinate Phosphoribosyltransferase (rxn31946_c), EC 2.4.2.11
   Nicotinate ribonucleotide + PPi <-> PRPP + Niacin  (cytosol)
   Genes: aaxa:NCTC10138_01451 or lcr:LCRIS_00519 or lai:LAC30SC_08680

3. Nicotinamidase (rxn38280_c), EC 3.5.1.19, 3.5.1.4
   Nicotinamide + H2O <-> Niacin + NH3  (cytosol)
   Genes: tep:TepRe1_1603

4. Atp:Nicotinamide-Nucleotide Adenylyltransferase, Nucleus (rxn35310_c), EC 2.7.7.1, 2.7.7.18
   ATP + Nicotinate ribonucleotide -> PPi + Deamido-NAD  (cytosol)
   Genes: scq:SCULI_v1c07160 or mul:MUL_3692 or pacr:FXN63_12350 or smf:Smon_0517 or lai:LAC30SC_08295

5. Nad(+) Synthetase (rxn32216_c), EC 6.3.1.5, 6.3.5.1
   Deamido-NAD + ATP + NH3 -> NAD + PPi + AMP + 2 H+  (cytosol)
   Genes: lcr:LCRIS_00520

6. 2,6-dihydroxypseudooxynicotinehydrolase (rxn07346_c), EC 3.7.1.-, 3.7.1.19
   2,6-Dihydroxypseudooxynicotine + H2O <-> 4-Methylaminobutyrate + 2,6-Dihydroxypyridine + H+  (cytosol)
   Genes: nca:Noca_0613

7. Nicotinate D-ribonucleotide phosphohydrolase (rxn02400_c), EC 3.1.3.5
   H2O + Nicotinate ribonucleotide -> Nicotinate D-ribonucleoside + Phosphate  (cytosol)
   Genes: lhr:R0052_06030 or bana:BARAN1_0251 or lhl:LBHH_1007 or bck:BCO26_2186

8. Quinolinate Synthase (rxn20661_c), EC 2.5.1.72
   Iminoaspartate + Glycerone-phosphate -> 2 H2O + Phosphate + H+ + Quinolinate  (cytosol)
   Genes: saga:M5M_19155

9. N-ribosylnicotinamide ribohydrolase (rxn15165_c), EC 3.2.2.-, 3.2.2.1
   N-Ribosylnicotinamide + H2O -> beta-D-Ribofuranose + H+ + Nicotinamide  (cytosol)
   Genes: lay:LAB52_04335 or lac:LBA0591

10. Nicotinamide D-Ribonucleotide Phosphoribohydrolase (rxn15164_c), EC 3.2.2.14
   H2O + Nicotinamide ribonucleotide <-> H+ + Nicotinamide + alpha-D-Ribose 5-phosphate  (cytosol)

11. Atp:Nicotinamide-Nucleotide Adenylyltransferase, Nucleus (rxn35311_c), EC 2.7.7.1, 2.7.7.18
   Nicotinamide ribonucleotide + ATP <-> NAD + PPi  (cytosol)
   Genes: scq:SCULI_v1c07160 or mul:MUL_3692 or pacr:FXN63_12350 or smf:Smon_0517 or lai:LAC30SC_08295

12. Nicotinamide ribonucleotide phosphohydrolase (rxn30860_c), EC 3.1.3.5
   H2O + Nicotinamide ribonucleotide <-> Phosphate + N-Ribosylnicotinamide  (cytosol)
   Genes: lhr:R0052_06030 or bana:BARAN1_0251 or lhl:LBHH_1007 or bck:BCO26_2186

13. ATP:N-ribosylnicotinamide 5'-phosphotransferase (rxn01671_c), EC 2.7.1.22
   ATP + N-Ribosylnicotinamide <-> ADP + H+ + Nicotinamide ribonucleotide  (cytosol)
   Genes: smf:Smon_0517

Genes: tep:TepRe1_1603, lay:LAB52_04335, lac:LBA0591, lhv:lhe_0664, aaxa:NCTC10138_01451, lcr:LCRIS_00519, lai:LAC30SC_08680, lcr:LCRIS_00520, scq:SCULI_v1c07160, mul:MUL_3692, pacr:FXN63_12350, smf:Smon_0517, lai:LAC30SC_08295, nca:Noca_0613, lhr:R0052_06030, bana:BARAN1_0251, lhl:LBHH_1007, bck:BCO26_2186, saga:M5M_19155